Psychrobacter_sp_S10_bc08_testmultiplegenomes (TheMEMOLab/SalmonMicrobialGenomeAtlas_SMGA): Butanoate metabolism
Organism: an organism or community that the file does not name
9 reactions and 15 genes.

1. (S)-3-Hydroxybutanoyl-coa[c] 3-epimerase
   (S)-3-hydroxybutanoyl-CoA(4-) <=> (R)-3-hydroxybutanoyl-CoA(4-)  (cytosol)
   Genes: Psychrobacter_sp._S10_bc08__testmultiplegenomes.RAST.CDS.1932 or Psychrobacter_sp._S10_bc08__testmultiplegenomes.RAST.CDS.1093

2. acyl-CoA dehydrogenase (butanoyl-CoA), EC 1.3.3.6, 1.3.8.1, 1.3.8.7
   Butanoyl-CoA + FAD <=> crotonoyl-CoA(4-) + FADH2  (cytosol)
   Genes: (Psychrobacter_sp._S10_bc08__testmultiplegenomes.RAST.CDS.2478 or Psychrobacter_sp._S10_bc08__testmultiplegenomes.RAST.CDS.1930 or Psychrobacter_sp._S10_bc08__testmultiplegenomes.RAST.CDS.2385 or Psychrobacter_sp._S10_bc08__testmultiplegenomes.RAST.CDS.639 or Psychrobacter_sp._S10_bc08__testmultiplegenomes.RAST.CDS.1208) or Psychrobacter_sp._S10_bc08__testmultiplegenomes.RAST.CDS.2151

3. (R)-3-Hydroxybutanoate:NAD+ oxidoreductase, EC 1.1.1.30
   (R)-3-hydroxybutyrate + NAD+ <=> Acetoacetate + H+ + NADH  (cytosol)
   Genes: Psychrobacter_sp._S10_bc08__testmultiplegenomes.RAST.CDS.2724

4. R R butanediol dehydrogenase, EC 1.1.1.4
   R R 2 3 Butanediol + NAD+ <=> (R)-Acetoin + H+ + NADH  (cytosol)
   Genes: Psychrobacter_sp._S10_bc08__testmultiplegenomes.RAST.CDS.2373

5. glutaryl-CoA dehydrogenase
   FAD + glutaryl-CoA(5-) + H+ => crotonoyl-CoA(4-) + CO2 + FADH2  (cytosol)
   Genes: (Psychrobacter_sp._S10_bc08__testmultiplegenomes.RAST.CDS.1930 or Psychrobacter_sp._S10_bc08__testmultiplegenomes.RAST.CDS.2385 or Psychrobacter_sp._S10_bc08__testmultiplegenomes.RAST.CDS.2478 or Psychrobacter_sp._S10_bc08__testmultiplegenomes.RAST.CDS.1208 or Psychrobacter_sp._S10_bc08__testmultiplegenomes.RAST.CDS.639) or Psychrobacter_sp._S10_bc08__testmultiplegenomes.RAST.CDS.1864

6. Hydroxymethylglutaryl-CoA lyase, EC 4.1.3.4
   Hydroxymethylglutaryl-CoA => Acetoacetate + Acetyl-CoA  (cytosol)
   Genes: Psychrobacter_sp._S10_bc08__testmultiplegenomes.RAST.CDS.408

7. (S,S)-Butane-2,3-diol:NAD+ oxidoreductase
   (S,S)-2,3-Butanediol + NAD+ <=> (S)-Acetoin + H+ + NADH  (cytosol)
   Genes: Psychrobacter_sp._S10_bc08__testmultiplegenomes.RAST.CDS.2373

8. succinate-semialdehyde dehydrogenase (NAD), reversible
   H2O + NAD+ + Succinic semialdehyde <=> 2 H+ + NADH + Succinate  (cytosol)
   Genes: Psychrobacter_sp._S10_bc08__testmultiplegenomes.RAST.CDS.1873 or Psychrobacter_sp._S10_bc08__testmultiplegenomes.RAST.CDS.1499

9. succinate-semialdehyde dehydrogenase (NADP), reversible
   H2O + NADP+ + Succinic semialdehyde <=> 2 H+ + NADPH + Succinate  (cytosol)
   Genes: Psychrobacter_sp._S10_bc08__testmultiplegenomes.RAST.CDS.1867